2702.190 (emmamglass/Gardnerella_Pangenome): Peptidoglycan biosynthesis
Organism: Gardnerella vaginalis
8 reactions and 13 genes.
The model file names no subsystems; reactions are grouped by the subsystem or pathway that their identifiers have in BiGG, VMH, KEGG or MetaCyc, so a group may be only a fragment of its pathway.
Gene identifiers with a prefix, such as gvg:HMPREF0421_20470, appear to be sequence matches in KEGG and can belong to other species.

- UDP-N-acetylmuramoyl-L-alanyl-D-glutamyl-L-lysine + ATP + Ala-Ala <=> UDP-N-acetylmuramoyl-L-alanyl-D-glutamyl-L-lysyl-D-alanyl-D-alanine + ADP + Phosphate + H+ in the cytosol. Udp-N-Acetylmuramoyl-L-Alanyl-D-Glutamyl-L-Lysine:Alanyl-D-Alanine Ligase (Adp-Forming) (EC 6.3.2.10), encoded by gvg:HMPREF0421_20470 or slac:SKTS_14590.
- Bactoprenyl diphosphate => Undecaprenyl-diphospho-N-acetylmuramoyl--N-acetylglucosamine-L-ala-D-glu-meso-2-6-diaminopimeloyl-D-ala-D-ala in the cytosol. [Poly-N-Acetyl-D-Glucosaminyl-(1->4)-(N-Acetyl-D-Muramoylpentapeptide)]-Diphosphoundecaprenol:[N-Acetyl-D-Glucosaminyl-(1->4)-N-Acetyl-D-Muramoylpentapeptide]-Diphosphoundecaprenol Polysaccharidetransferase (EC 2.4.1.129), encoded by btp:D805_0036 or asol:BEN76_03690 or cpy:Cphy_1337 or gvh:HMPREF9231_0015 or prr:AT705_15850.
- Undecaprenyl-diphospho-N-acetylmuramoyl-L-alanyl-D-glutamyl-meso-2-6-diaminopimeloyl-D-alanyl-D-alanine + UDP-N-acetylglucosamine <=> Undecaprenyl-diphospho-N-acetylmuramoyl--N-acetylglucosamine-L-ala-D-glu-meso-2-6-diaminopimeloyl-D-ala-D-ala + UDP in the cytosol. Udp-N-Acetyl-D-Glucosamine:Undecaprenyl-Diphospho-N-Acetylmuramoyl-L-Alanyl-Gamma-D-Glutamyl-Meso-2,6-Diaminopimeloyl-D-Alanyl-D-Alanine 4-Beta-N-Acetylglucosaminlytransferase (EC 2.4.1.227), encoded by gvh:HMPREF9231_1083 or gvg:HMPREF0421_20474 or lxy:O159_16300.
- Bactoprenyl diphosphate + H2O => Phosphate + 2 H+ + Undecaprenylphosphate in the cytosol. Undecaprenyl-diphosphate phosphohydrolase (EC 3.6.1.27), encoded by lje:BUE77_02575.
- Undecaprenylphosphate + UDPMurAc(oyl-L-Ala-D-gamma-Glu-L-Lys-D-Ala-D-Ala) <=> MurAc(oyl-L-Ala-D-gamma-Glu-L-Lys-D-Ala-D-Ala)-diphospho- undecaprenol + UMP in the cytosol. Udpmurac(Oyl-L-Ala-D-Gamma-Glu-L-Lys-D-Ala-D-Ala):Undecaprenyl-Phosphate Phospho-N-Acetylmuramoyl-Pentapeptide-Transferase (EC 2.7.8.13), encoded by gvh:HMPREF9231_1086.
- Undecaprenylphosphate + UDP-N-acetylmuramoyl-L-alanyl-D-glutamyl-6-carboxy-L-lysyl-D-alanyl- D-alanine <=> Undecaprenyl-diphospho-N-acetylmuramoyl-L-alanyl-D-glutamyl-meso-2-6-diaminopimeloyl-D-alanyl-D-alanine + UMP in the cytosol. Udp-N-Acetylmuramoyl-L-Alanyl-Gamma-D-Glutamyl-Meso-2,6-Diaminopimeloyl-D-Alanyl-D-Alanine:Undecaprenyl-Phosphate Phospho-N-Acetylmuramoyl-Pentapeptide-Transferase (EC 2.7.8.13), encoded by gvh:HMPREF9231_1086.
- UDP-N-acetylglucosamine + MurAc(oyl-L-Ala-D-gamma-Glu-L-Lys-D-Ala-D-Ala)-diphospho- undecaprenol <=> UDP + Undecaprenyl-diphospho-N-acetylmuramoyl-(N-acetylglucosamine)-L-alanyl-gamma-D-glutamyl-L-lysyl-D-alanyl-D-alanine in the cytosol. Udp-N-Acetyl-D-Glucosamine:N-Acetyl-Alpha-D-Muramyl(Oyl-L-Ala-Gamma-D-Glu-L-Lys-D-Ala-D-Ala)-Diphosphoundecaprenol 4-Beta-N-Acetylglucosaminlytransferase (EC 2.4.1.227), encoded by gvh:HMPREF9231_1083 or gvg:HMPREF0421_20474 or lxy:O159_16300.
- Undecaprenyl-diphospho-N-acetylmuramoyl-(N-acetylglucosamine)-L-alanyl-gamma-D-glutamyl-L-lysyl-D-alanyl-D-alanine + L-Alanyl-tRNA <=> Undecaprenyl-diphospho-N-acetylmuramoyl-(N-acetylglucosamine)-L-alanyl-gamma-D-glutamyl-L-lysyl-(L-alanyl)-D-alanyl-D-alanine + H+ + tRNA(Ala) in the cytosol. L-alanyl-tRNA:undecaprenyl-diphospho-N-acetylmuramoyl-(N-acetylglucosamine)-L-alanyl-gamma-D-glutamyl-L-lysyl-D-alanyl-D-alanine N6-alanyltransferase (EC 2.3.2.10), encoded by gvh:HMPREF9231_1109.

Genes: gvg:HMPREF0421_20470, slac:SKTS_14590, btp:D805_0036, asol:BEN76_03690, cpy:Cphy_1337, gvh:HMPREF9231_0015, prr:AT705_15850, gvh:HMPREF9231_1109, gvh:HMPREF9231_1086, lje:BUE77_02575, gvh:HMPREF9231_1083, gvg:HMPREF0421_20474, lxy:O159_16300